Path2Models BMID000000140335: genome-scale metabolic model of Prochlorococcus marinus (strain SARG / CCMP1375 / SS120)
Generated automatically from KEGG and MetaCyc with the SuBliMinaL Toolbox for the Path2Models project (PMID 24180668). The file also holds 858 placeholder transport steps without genes, one for each metabolite, which are not listed.

The model has 792 reactions, 1658 metabolites and 438 genes. Metabolites by compartment: intracellular 813, extracellular 812, biomass 33.
The model assigns no subsystems; reactions are grouped by the KEGG pathway of their KEGG reaction, so a group may be only a fragment of its pathway. Arrows are two-way because the pipeline did not curate directions.

Subsystems (reactions, genes):
- Purine metabolism: 65, 47
- Porphyrin and chlorophyll metabolism: 62, 48
- Fatty acid biosynthesis: 44, 12
- Pyrimidine metabolism: 42, 37
- Glycolysis / Gluconeogenesis: 35, 25
- Arginine and proline metabolism: 34, 20
- Pyruvate metabolism: 29, 25
- Phenylalanine, tyrosine and tryptophan biosynthesis: 29, 18
- Cysteine and methionine metabolism: 27, 17
- Carotenoid biosynthesis: 25, 7
- Amino sugar and nucleotide sugar metabolism: 24, 21
- Alanine, aspartate and glutamate metabolism: 24, 17
- Valine, leucine and isoleucine biosynthesis: 24, 10
- Glycine, serine and threonine metabolism: 22, 18
- Aminoacyl-tRNA biosynthesis: 22, 25
- Citrate cycle (TCA cycle): 21, 14
- Pentose phosphate pathway: 20, 18
- Starch and sucrose metabolism: 19, 15
- Ubiquinone and other terpenoid-quinone biosynthesis: 19, 14
- Carbon fixation in photosynthetic organisms: 18, 19
- Reactions with no subsystem: 18, 26
- One carbon pool by folate: 17, 10
- Terpenoid backbone biosynthesis: 17, 11
- Biotin metabolism: 17, 12
- Carbon fixation pathways in prokaryotes: 16, 23
- Pantothenate and CoA biosynthesis: 16, 11
- Folate biosynthesis: 16, 11
- Glutathione metabolism: 15, 11
- Methane metabolism: 14, 18
- Glyoxylate and dicarboxylate metabolism: 14, 14
- Peptidoglycan biosynthesis: 14, 11
- Sulfur metabolism: 13, 11
- Nicotinate and nicotinamide metabolism: 13, 11
- Fructose and mannose metabolism: 12, 11
- Valine, leucine and isoleucine degradation: 12, 7
- Glycerolipid metabolism: 12, 9
- Lysine biosynthesis: 12, 10
- Histidine metabolism: 12, 12
- Cyanoamino acid metabolism: 10, 6
- Selenocompound metabolism: 10, 9
- Riboflavin metabolism: 9, 6
- Biosynthesis of unsaturated fatty acids: 8, 6
- Nitrogen metabolism: 8, 5
- Glycerophospholipid metabolism: 7, 6
- Thiamine metabolism: 7, 8
- D-Glutamine and D-glutamate metabolism: 6, 5
- Lipopolysaccharide biosynthesis: 6, 5
- Lipoic acid metabolism: 6, 4
- Inositol phosphate metabolism: 4, 3
- Galactose metabolism: 4, 3
- C5-Branched dibasic acid metabolism: 4, 5
- Butanoate metabolism: 4, 9
- beta-Alanine metabolism: 4, 3
- Tyrosine metabolism: 4, 3
- Phenylalanine metabolism: 4, 2
- Streptomycin biosynthesis: 4, 5
- Propanoate metabolism: 4, 6
- Pentose and glucuronate interconversions: 3, 3
- Ascorbate and aldarate metabolism: 3, 2
- Taurine and hypotaurine metabolism: 3, 4
- Glucosinolate biosynthesis: 3, 1
- Lysine degradation: 3, 4
- Tropane, piperidine and pyridine alkaloid biosynthesis: 3, 3
- Tryptophan metabolism: 3, 1
- Arachidonic acid metabolism: 3, 2
- Polycyclic aromatic hydrocarbon degradation: 3, 1
- Chloroalkane and chloroalkene degradation: 3, 1
- Vitamin B6 metabolism: 3, 3
- Fatty acid degradation: 2, 2
- Isoquinoline alkaloid biosynthesis: 2, 2
- D-Alanine metabolism: 2, 2
- Biosynthesis of siderophore group nonribosomal peptides: 1, 1
- Novobiocin biosynthesis: 1, 2
- Benzoxazinoid biosynthesis: 1, 1
- Butirosin and neomycin biosynthesis: 1, 1
- Polyketide sugar unit biosynthesis: 1, 1
- Biosynthesis of vancomycin group antibiotics: 1, 1
- Tetracycline biosynthesis: 1, 4
- Aflatoxin biosynthesis: 1, 4
- Fatty acid elongation: 1, 1
- Zeatin biosynthesis: 1, 1
- N-Glycan biosynthesis: 1, 1
- Phenylpropanoid biosynthesis: 1, 1
- Penicillin and cephalosporin biosynthesis: 1, 1
- Biosynthesis of ansamycins: 1, 3
- Limonene and pinene degradation: 1, 1

Biomass reaction BIOMASS_REACTION: glycine + L-tyrosine zwitterion + L-aspartate(1-) + L-lysinium(1+) + L-threonine zwitterion + L-isoleucine zwitterion + L-leucine zwitterion + L-valine zwitterion + L-argininium(1+) + L-asparagine zwitterion + glutamate(1-) + L-glutamine zwitterion + L-proline + L-histidine zwitterion + L-alanine zwitterion + L-serine + L-cysteine zwitterion + L-methionine zwitterion + L-phenylalanine + L-tryptophan zwitterion + AMP + GMP(3-) + CMP + UMP(2-) + dAMP + dGMP(2-) + dCMP(2-) + dTMP + glycogen + ATP => ADP + phosphate + biomass